Transport, Outer Membrane Porin in Aeromicrobium massiliense JC14
Subsystem of EMBL GEMs Aeromicrobium massiliense JC14, a genome-scale metabolic model of Aeromicrobium massiliense JC14. It holds 57 reactions and 1 gene.
The model file names no subsystems; reactions are grouped by the subsystem or pathway that their identifiers have in BiGG, VMH, KEGG or MetaCyc, so a group may be only a fragment of its pathway.

1. 3 hydroxyphenylacetic acid transport via diffusion extracellular to periplasm (3hoxpactex)
   3 Hydroxyphenylacetic acid [extracellular space] <-> 3 Hydroxyphenylacetic acid [periplasm]

2. LalaDgluMdap (tripeptide) transport via diffusion (extracellular to periplasm) (3PEPTtex)
   L-alanine-D-glutamate-meso-2,6-diaminoheptanedioate [extracellular space] <-> L-alanine-D-glutamate-meso-2,6-diaminoheptanedioate [periplasm]

3. LalaDgluMdapDala (pentapeptide) transport via diffusion (extracellular to periplasm) (4PEPTtex)
   L-alanine-D-glutamate-meso-2,6-diaminoheptanedioate-D-alanine [extracellular space] <-> L-alanine-D-glutamate-meso-2,6-diaminoheptanedioate-D-alanine [periplasm]

4. Acetate transport via diffusion (extracellular to periplasm) (ACtex)
   Acetate [extracellular space] <-> Acetate [periplasm]
   Genes: WP_019144105.1

5. Adenine transport via diffusion (extracellular to periplasm) (ADEtex)
   Adenine [extracellular space] <-> Adenine [periplasm]

6. Agmatine transport via diffusion (extracellular to periplasm) (AGMtex)
   Agmatine [extracellular space] <-> Agmatine [periplasm]

7. GlcNAc-anhMurNAc transport via diffusion (extracellular to periplasm) (ANHGMtex)
   N-Acetyl-D-glucosamine(anhydrous)N-Acetylmuramic acid [extracellular space] <-> N-Acetyl-D-glucosamine(anhydrous)N-Acetylmuramic acid [periplasm]

8. Arsenite transport via diffusion (extracellular to periplasm) (ASO3tex)
   Arsenite [extracellular space] <-> Arsenite [periplasm]

9. Butyrate transport via diffusion (extracellular to periplasm) (BUTtex)
   Butyrate (n-C4:0) [extracellular space] <-> Butyrate (n-C4:0) [periplasm]
   Genes: WP_019144105.1

10. Calcium (Ca+2) transport via diffusion (extracellular to periplasm) (CA2tex), EC 3.6.3.8
   Calcium [extracellular space] <-> Calcium [periplasm]
   Genes: WP_019144105.1

11. Cadmium (Cd+2) transport via diffusion (extracellular to periplasm) (CD2tex)
   Cadmium [extracellular space] <-> Cadmium [periplasm]
   Genes: WP_019144105.1

12. Chloride (Cl-1) transport via diffusion (extracellular to periplasm) (CLtex)
   Chloride [extracellular space] <-> Chloride [periplasm]
   Genes: WP_019144105.1

13. CO2 transport via diffusion (extracellular to periplasm) (CO2tex)
   CO2 [extracellular space] <-> CO2 [periplasm]
   Genes: WP_019144105.1

14. Cobalt (Co+2) transport via diffusion (extracellular to periplasm) (COBALT2tex)
   Co2+ [extracellular space] <-> Co2+ [periplasm]
   Genes: WP_019144105.1

15. Decanoate transport via diffusion (extracellular to periplasm) (DCAtex)
   Decanoate (n-C10:0) [extracellular space] <-> Decanoate (n-C10:0) [periplasm]

16. Ethanol transport via diffusion (extracellular to periplasm) (ETOHtex)
   Ethanol [extracellular space] <-> Ethanol [periplasm]
   Genes: WP_019144105.1

17. Iron (II) transport via diffusion (extracellular to periplasm) (FE2tex)
   Fe2+ [extracellular space] <-> Fe2+ [periplasm]
   Genes: WP_019144105.1

18. Iron (III) transport via diffusion (extracellular to periplasm) (FE3tex)
   Fe3+ [extracellular space] <-> Fe3+ [periplasm]
   Genes: WP_019144105.1

19. Formate transport via diffusion (extracellular to periplasm) (FORtex)
   Formate [extracellular space] <-> Formate [periplasm]
   Genes: WP_019144105.1

20. Beta D-galactose transport via diffusion (extracellular to periplasm) (GALBDtex)
   Beta D-Galactose [extracellular space] <-> Beta D-Galactose [periplasm]

21. Glucose transport via diffusion (extracellular to periplasm) (GLCtex)
   D-Glucose [extracellular space] <-> D-Glucose [periplasm]

22. D-glucuronat transport via diffusion (extracellular to periplasm) (GLCURtex)
   D-Glucuronate [extracellular space] <-> D-Glucuronate [periplasm]
   Genes: WP_019144105.1

23. L-glutamate transport via diffusion (extracellular to periplasm) (GLUtex)
   L-Glutamate [extracellular space] <-> L-Glutamate [periplasm]

24. Glycerol transport via diffusion (extracellular to periplasm) (GLYCtex)
   Glycerol [extracellular space] <-> Glycerol [periplasm]
   Genes: WP_019144105.1

25. H2O transport via diffusion (extracellular to periplasm) (H2Otex)
   H2O [extracellular space] <-> H2O [periplasm]
   Genes: WP_019144105.1 (can also be spontaneous)

26. Hydrogen transport via diffusion (extracellular to periplasm) (H2tex)
   H2 [extracellular space] <-> H2 [periplasm]
   Genes: WP_019144105.1

27. Proton transport via diffusion (extracellular to periplasm) (Htex)
   H+ [extracellular space] <-> H+ [periplasm]
   Genes: WP_019144105.1

28. Hypoxanthine transport via diffusion (extracellular to periplasm) (HYXNtex)
   Hypoxanthine [extracellular space] <-> Hypoxanthine [periplasm]
   Genes: WP_019144105.1

29. L-isoleucine transport via diffusion (extracellular to periplasm) (ILEtex)
   L-Isoleucine [extracellular space] <-> L-Isoleucine [periplasm]
   Genes: WP_019144105.1

30. Inositol transport via diffusion (extracellular to periplasm) (INSTtex)
   Myo-Inositol [extracellular space] <-> Myo-Inositol [periplasm]

31. Potassium transport via diffusion (extracellular to periplasm) (Ktex)
   Potassium [extracellular space] <-> Potassium [periplasm]
   Genes: WP_019144105.1

32. L-leucine transport via diffusion (extracellular to periplasm) (LEUtex)
   L-Leucine [extracellular space] <-> L-Leucine [periplasm]
   Genes: WP_019144105.1

33. L-lysine transport via diffusion (extracellular to periplasm) (LYStex)
   L-Lysine [extracellular space] <-> L-Lysine [periplasm]
   Genes: WP_019144105.1

34. Methanol transport via diffusion (extracellular to periplasm) (MEOHtex)
   Methanol [extracellular space] <-> Methanol [periplasm]
   Genes: WP_019144105.1

35. Magnesium (Mg+2) transport via diffusion (extracellular to periplasm) (MG2tex)
   Magnesium [extracellular space] <-> Magnesium [periplasm]
   Genes: WP_019144105.1

36. Manganese (Mn+2) transport via diffusion (extracellular to periplasm) (MNtex)
   Mn2+ [extracellular space] <-> Mn2+ [periplasm]
   Genes: WP_019144105.1

37. Sodium transport via diffusion (extracellular to periplasm) (NAtex)
   Sodium [extracellular space] <-> Sodium [periplasm]
   Genes: WP_019144105.1

38. Ammonia transport via diffusion (extracellular to periplasm) (NH4tex)
   Ammonium [extracellular space] <-> Ammonium [periplasm]
   Genes: WP_019144105.1 (can also be spontaneous)

39. Nickel transport via diffusion (extracellular to periplasm) (NI2tex)
   Nickel [extracellular space] <-> Nickel [periplasm]
   Genes: WP_019144105.1

40. Nitrite transport via diffusion (extracellular to periplasm) (NO2tex)
   Nitrite [extracellular space] <-> Nitrite [periplasm]
   Genes: WP_019144105.1

41. Nitrate transport via diffusion (extracellular to periplasm) (NO3tex)
   Nitrate [extracellular space] <-> Nitrate [periplasm]
   Genes: WP_019144105.1

42. Octanoate transport via diffusion (extracellular to periplasm) (OCTAtex)
   Octanoate (n-C8:0) [extracellular space] <-> Octanoate (n-C8:0) [periplasm]

43. Ornithine transport via diffusion (extracellular to periplasm) (ORNtex)
   Ornithine [extracellular space] <-> Ornithine [periplasm]

44. Phosphate transport via diffusion (extracellular to periplasm) (PItex)
   Phosphate [extracellular space] <-> Phosphate [periplasm]
   Genes: WP_019144105.1

45. Propionate transport via diffusion (PPAtex)
   Propionate (n-C3:0) [extracellular space] <-> Propionate (n-C3:0) [periplasm]
   Genes: WP_019144105.1

46. Phosphonate transport via diffusion (extracellular to periplasm) (PPTtex)
   Phosphonate [extracellular space] <-> Phosphonate [periplasm]

47. L-proline transport via diffusion (extracellular to periplasm) (PROtex)
   L-Proline [extracellular space] <-> L-Proline [periplasm]

48. Putrescine transport via diffusion (extracellular to periplasm) (PTRCtex)
   Putrescine [extracellular space] <-> Putrescine [periplasm]

49. Pyruvate transport via diffusion (extracellular to periplasm) (PYRtex)
   Pyruvate [extracellular space] <-> Pyruvate [periplasm]
   Genes: WP_019144105.1

50. Ribose transport via diffusion (extracellular to periplasm) (RIBtex)
   D-Ribose [extracellular space] <-> D-Ribose [periplasm]

51. L-serine transport via diffusion (extracellular to periplasm) (SERtex)
   L-Serine [extracellular space] <-> L-Serine [periplasm]

52. Shikimate transport via diffusion (extracellular to periplasm) (SKMtex)
   Shikimate [extracellular space] <-> Shikimate [periplasm]

53. Sulfate transport via diffusion (extracellular to periplasm) (SO4tex)
   Sulfate [extracellular space] <-> Sulfate [periplasm]
   Genes: WP_019144105.1

54. Taurine transport via diffusion (extracellular to periplasm) (TAURtex)
   Taurine [extracellular space] <-> Taurine [periplasm]
   Genes: WP_019144105.1

55. UMP transport via diffusion (extracellular to periplasm) (UMPtex)
   UMP [extracellular space] <-> UMP [periplasm]

56. Uracil transport via diffusion (extracellular to periplasm) (URAtex)
   Uracil [extracellular space] <-> Uracil [periplasm]

57. Zinc (Zn+2) transport via diffusion (extracellular to periplasm) (Zn2tex)
   Zinc [extracellular space] <-> Zinc [periplasm]
   Genes: WP_019144105.1